One subsystem of The Consensus Genome-Scale Metabolic Model of Yeast (hongzhonglu/digital_cell_course), a genome-scale metabolic model of Saccharomyces cerevisiae S288C: 12 reactions and 13 genes.

1. 3,4-dihydroxy-2-butanone-4-phosphate synthase, EC 4.1.99.12
   D-ribulose 5-phosphate -> 2-hydroxy-3-oxobutyl phosphate + formate + H+  (cytoplasm)
   Genes: RIB3
   Evidence: PMID 12595523

2. riboflavin synthase, EC 2.5.1.78
   2-hydroxy-3-oxobutyl phosphate + 5-amino-6-(D-ribitylamino)uracil -> 6,7-dimethyl-8-(1-D-ribityl)lumazine + H+ + 2 H2O + phosphate  (cytoplasm)
   Genes: RIB4
   Note: model.S(601,738) curated (PR #222)

3. riboflavin synthase, EC 2.5.1.9
   2 6,7-dimethyl-8-(1-D-ribityl)lumazine + H+ -> 5-amino-6-(D-ribitylamino)uracil + riboflavin  (cytoplasm)
   Genes: RIB5
   Note: model.S(601,739) curated (PR #222)

4. riboflavin kinase, EC 2.7.1.26
   ATP + riboflavin -> ADP + FMN + H+  (cytoplasm)
   Genes: FMN1

5. FMN adenylyltransferase, EC 2.7.7.2
   ATP + FMN + H+ -> diphosphate + FAD  (cytoplasm)
   Genes: FAD1

6. riboflavin-5-phosphate phosphohydrolase, EC 3.1.3.2
   FMN + H2O <-> phosphate + riboflavin  (cytoplasm)
   Genes: DIA3
   Note: added after new annotation (PR #142)

7. acid phosphatase (secreted), EC 3.1.3.2
   FMN + H2O -> phosphate + riboflavin  (extracellular)
   Genes: PHO5 or PHO11 or PHO3 or PHO12
   Evidence: PMID 13405892

8. GTP cyclohydrolase II, EC 3.5.4.25
   GTP + 3 H2O -> 2,5-diamino-4-hydroxy-6-(5-phosphoribosylamino)pyrimidine + diphosphate + formate + 2 H+  (cytoplasm)
   Genes: RIB1

9. 2,5-diamino-6-ribosylamino-4(3H)-pyrimidinone 5'-phosphate reductase (NADPH), EC 1.1.1.302
   2,5-diamino-4-hydroxy-6-(5-phosphoribosylamino)pyrimidine + H+ + NADPH -> 2,5-diamino-6-(5-phosphono)ribitylamino-4(3H)-pyrimidinone + NADP(+)  (cytoplasm)
   Genes: RIB7
   Evidence: PMID 9068650

10. 2,5-diamino-6-ribitylamino-4(3H)-pyrimidinone 5'-phosphate deaminase, EC 3.5.4.26, 5.4.99.28
   2,5-diamino-6-(5-phosphono)ribitylamino-4(3H)-pyrimidinone + H+ + H2O -> 5-amino-6-(5-phosphoribitylamino)uracil + ammonium  (cytoplasm)
   Genes: RIB2
   Evidence: PMID 9068650
   Note: KEGG ID curated (PR #220)

11. pyrimidine phosphatase
   5-amino-6-(5-phosphoribitylamino)uracil + H2O -> 5-amino-6-(D-ribitylamino)uracil + phosphate  (cytoplasm)

12. riboflavin kinase, EC 2.7.1.26
   ATP + riboflavin -> ADP + FMN + H+  (mitochondrion)
   Genes: FMN1

Subsystem: Riboflavin metabolism